ModelinRefCondition_db4p (SystemsBioinformatics/cbmpy): Folate Metabolism
Organism: an organism or community that the file does not name
12 reactions.
The model file names no subsystems; reactions are grouped by the subsystem or pathway that their identifiers have in BiGG, VMH, KEGG or MetaCyc, so a group may be only a fragment of its pathway.

reaction | equation | compartment | EC | gene rule | PMID
2-amino-4-hydroxy-6-hydroxymethyldihydropteridine diphosphokinase | ATP + 2-Amino-4-hydroxy-6-hydroxymethyl-7,8-dihydropteridine => H+ + AMP + 2-Amino-4-hydroxy-6-hydroxymethyl-7,8-dihydropteridine diphosphate | cytosol | - | - | -
dihydropteroate synthase | 2-Amino-4-hydroxy-6-hydroxymethyl-7,8-dihydropteridine diphosphate + 4-Aminobenzoate => Diphosphate + Dihydropteroate | cytosol | 2.5.1.15 | - | -
aminomethyltransferase | H+ + 5-Formyltetrahydrofolate <=> H2O + 5,10-Methenyltetrahydrofolate | cytosol | - | - | -
methenyltetrahydrofolate cyclohydrolase | H2O + 5,10-Methenyltetrahydrofolate <=> H+ + 10-Formyltetrahydrofolate | cytosol | 1.5.1.15, 3.5.4.9 | - | -
formyltetrahydrofolate deformylase | H2O + 10-Formyltetrahydrofolate => H+ + 5,6,7,8-Tetrahydrofolate + Formate | cytosol | 3.5.1.10 | - | -
formate-tetrahydrofolate ligase | ATP + 5,6,7,8-Tetrahydrofolate + Formate => ADP + Phosphate + 10-Formyltetrahydrofolate | cytosol | 6.3.4.3 | - | -
Glycine Cleavage System | NAD+ + 5,6,7,8-Tetrahydrofolate + Glycine => NADH + CO2 + Ammonium + 5,10-Methylenetetrahydrofolate | cytosol | 1.4.4.2, 1.8.1.4, 2.1.2.10 | - | -
5,10-methylenetetrahydrofolate reductase (NADH) | 2 H+ + NADH + 5,10-Methylenetetrahydrofolate => NAD+ + 5-Methyltetrahydrofolate | cytosol | 1.5.1.20 | - | -
methylenetetrahydrofolate dehydrogenase (NADP) | NADP+ + 5,10-Methylenetetrahydrofolate => NADPH + 5,10-Methenyltetrahydrofolate | cytosol | 1.5.1.5 | - | -
methylenetetrahydrofolate dehydrogenase (NAD) | NAD+ + 5,10-Methylenetetrahydrofolate => NADH + 5,10-Methenyltetrahydrofolate | cytosol | 1.5.1.15 | - | -
Tetrahydrofolate_L-glutamate gamma-ligase (ADP-forming) | ATP + L-Glutamate + 5,6,7,8-Tetrahydrofolate <=> ADP + H+ + Phosphate + Tetrahydrofolyl-[Glu](2) | cytosol | 6.3.2.17 | - | -
Glycolaldehyde dehydrogenase | NAD+ + H2O + Glycolaldehyde => 2 H+ + NADH + Glycolate | cytosol | 1.2.1.21 | - | -